Pathway: Glycerophospholipid metabolism - Bacillus spizizenii TU-B-10
KEGG pathway bst00564
Organism: Bacillus spizizenii TU-B-10 (Prokaryotes > Bacteria > Bacilli > Bacillus)
Genes are placed on KEGG's reference pathway by orthology. The organism may not use every step.
Class: Metabolism > Lipid metabolism

## Phosphatidylethanolamine (PE) biosynthesis, PA => PS => PE (module M00093, complete in this genome)
1) Phosphatidate => CDP-diacylglycerol. CTP + Phosphatidate <=> Diphosphate + CDP-diacylglycerol (R01799, EC 2.7.7.41). Catalysed by phosphatidate cytidylyltransferase: GYO_2009.
2) CDP-diacylglycerol => Phosphatidylserine. CDP-diacylglycerol + L-Serine <=> CMP + Phosphatidylserine (R01800, EC 2.7.8.8). Catalysed by CDP-diacylglycerol---serine O-phosphatidyltransferase: pssA (GYO_0426).
3) Phosphatidylserine => Phosphatidylethanolamine. Phosphatidylserine <=> Phosphatidylethanolamine + CO2 (R02055, EC 4.1.1.65). Catalysed by phosphatidylserine decarboxylase: psd (GYO_0428).

## Further reactions
1,2-Diacyl-sn-glycerol => Phosphatidate. ATP + 1,2-Diacyl-sn-glycerol <=> ADP + Phosphatidate (R02240, EC 2.7.1.107). Catalysed by diacylglycerol kinase (ATP): GYO_0935.
sn-Glycero-3-phosphocholine => sn-Glycerol 3-phosphate + Choline. sn-Glycero-3-phosphocholine + H2O <=> Choline + sn-Glycerol 3-phosphate (R01030, EC 3.1.4.46). Catalysed by glycerophosphoryl diester phosphodiesterase: GYO_0403, GYO_1253, GYO_2664.
sn-Glycerol 3-phosphate <=> Glycerone phosphate. sn-Glycerol 3-phosphate + NAD+ <=> Glycerone phosphate + NADH + H+ (R00842, EC 1.1.1.94). Catalysed by glycerol-3-phosphate dehydrogenase (NAD(P)+): GYO_2512.
1-Acyl-sn-glycerol 3-phosphate => Phosphatidate. Phosphatidate + CoA <=> 1-Acyl-sn-glycerol 3-phosphate + Acyl-CoA (R02241, EC 2.3.1.51). Catalysed by 1-acyl-sn-glycerol-3-phosphate acyltransferase: GYO_1243.
Glycerone phosphate => sn-Glycerol 1-phosphate. sn-Glycerol 1-phosphate + NAD+ <=> Glycerone phosphate + NADH + H+ (R05679, EC 1.1.1.261). Catalysed by glycerol-1-phosphate dehydrogenase [NAD(P)+]: GYO_3126.
sn-Glycerol 1-phosphate => Heptaprenylglyceryl phosphate. sn-Glycerol 1-phosphate + all-trans-Heptaprenyl diphosphate <=> Heptaprenylglyceryl phosphate + Diphosphate (R12699, EC 2.5.1.-). Catalysed by heptaprenylglyceryl phosphate synthase: GYO_0922.
Heptaprenylglycerol => Diacetylheptaprenylglycerol. Heptaprenylglycerol + 2 Acetyl-CoA <=> Diacetylheptaprenylglycerol + 2 CoA (R12701, EC 2.3.1.-). Catalysed by heptaprenylglycerol acetyltransferase: GYO_3833.
Glycerone phosphate => sn-Glycerol 1-phosphate. sn-Glycerol 1-phosphate + NADP+ <=> Glycerone phosphate + NADPH + H+ (R05680, EC 1.1.1.261). Catalysed by glycerol-1-phosphate dehydrogenase [NAD(P)+]: GYO_3126.
sn-Glycerol 3-phosphate <=> Glycerone phosphate. sn-Glycerol 3-phosphate + NADP+ <=> Glycerone phosphate + NADPH + H+ (R00844, EC 1.1.1.94). Catalysed by glycerol-3-phosphate dehydrogenase (NAD(P)+): GYO_2512.
sn-Glycerol 3-phosphate <=> Glycerone phosphate. sn-Glycerol 3-phosphate + FAD <=> Glycerone phosphate + FADH2 (R00848, EC 1.1.5.3). Catalysed by glycerol-3-phosphate dehydrogenase: GYO_1218.
sn-Glycerol 3-phosphate => CDP-glycerol. CTP + sn-Glycerol 3-phosphate <=> Diphosphate + CDP-glycerol (R00856, EC 2.7.7.39). Catalysed by glycerol-3-phosphate cytidylyltransferase: tarD (GYO_3929).
sn-Glycerol 3-phosphate => 1-Acyl-sn-glycerol 3-phosphate. Acyl phosphate + sn-Glycerol 3-phosphate <=> 1-Acyl-sn-glycerol 3-phosphate + Orthophosphate (R12241, EC 2.3.1.275). Catalysed by acyl phosphate:glycerol-3-phosphate acyltransferase: GYO_2176.
sn-Glycero-3-phosphoethanolamine => Ethanolamine + sn-Glycerol 3-phosphate. sn-Glycero-3-phosphoethanolamine + H2O <=> Ethanolamine + sn-Glycerol 3-phosphate (R01470, EC 3.1.4.46). Catalysed by glycerophosphoryl diester phosphodiesterase: GYO_0403, GYO_1253, GYO_2664.
CDP-diacylglycerol => Phosphatidylglycerophosphate. CDP-diacylglycerol + sn-Glycerol 3-phosphate <=> CMP + Phosphatidylglycerophosphate (R01801, EC 2.7.8.5). Catalysed by CDP-diacylglycerol---glycerol-3-phosphate 3-phosphatidyltransferase: pgsA (GYO_2046).
Phosphatidylglycerophosphate => Phosphatidylglycerol. Phosphatidylglycerophosphate + H2O <=> Phosphatidylglycerol + Orthophosphate (R02029, EC 3.1.3.27). Catalysed by phosphatidylglycerophosphatase: yqeG (GYO_2838).
Phosphatidylglycerol => Cardiolipin. 2 Phosphatidylglycerol <=> Cardiolipin + Glycerol (R07390, EC 2.7.8.-). Catalysed by cardiolipin synthase A/B: GYO_4024, GYO_4098, GYO_4103.

## Other genes on the map
GYO_3303: YtpA [K01048; EC 3.1.1.5]

## Modules complete in this genome
Phosphatidylethanolamine (PE) biosynthesis, PA => PS => PE (M00093)
